One subsystem of SRR9220104.asm1 (Gibbons-Lab/2021_microbiome_course_data), a genome-scale metabolic model of an organism or community that the file does not name: 9 reactions and 1 gene.
The model file names no subsystems; reactions are grouped by the subsystem or pathway that their identifiers have in BiGG, VMH, KEGG or MetaCyc, so a group may be only a fragment of its pathway.

1. Toluene monooxygenase  pWW0, EC 1.14.13.-
   H+ + NADH + O2 + P-methyltoluene -> 4-methylbenzyl alcohol + H2O + NAD+  (cytosol)

2. Benzyl alcohol dehydrogenase, EC 1.1.1.21, 1.1.1.90
   4-methylbenzyl alcohol + NAD+ -> P-methylbenzaldehyde + H+ + NADH  (cytosol)

3. Benzaldehyde dehydrogenase, EC 1.2.1.28, 1.2.1.3, 1.2.1.7
   P-methylbenzaldehyde + H2O + NAD+ -> 2 H+ + NADH + P-toluate  (cytosol)

4. Benzoate 1 2 dioxygenase, EC 1.14.12.-, 1.14.12.10
   H+ + NADH + O2 + P-toluate -> Cis-1,2-Dihydroxy-4-methylcyclohexa-3,5-diene-1-carboxylate + NAD+  (cytosol)

5. 1 2 dihydrodihydroxybenzoate dehydrogenase, EC 1.3.1.67
   Cis-1,2-Dihydroxy-4-methylcyclohexa-3,5-diene-1-carboxylate + NAD+ -> 4-Methylcatechol + CO2 + NADH  (cytosol)

6. Catechol 2 3 dioxygenase, EC 1.13.11.2
   4-Methylcatechol + O2 -> H+ + 2-Hydroxy-5-methyl-cis,cis-muconic semialdehyde  (cytosol)

7. 2 hydroxymuconic semi aldehyde  p xylene, EC 3.7.1.9
   H2O + 2-Hydroxy-5-methyl-cis,cis-muconic semialdehyde -> 2-Hydroxy-cis-hex-2,4-dienoate + Formate + H+  (cytosol)

8. 2 oxopent 4 enoate hydratase p xylene, EC 4.2.1.132, 4.2.1.80
   2-Hydroxy-cis-hex-2,4-dienoate + H2O -> 4-Hydroxy-2-oxohexanoic acid  (cytosol)

9. 4-hydroxy-2-oxopentanoate aldolase(p-xylene), EC 4.1.2.n4, 4.1.3.39, 4.1.3.43
   4-Hydroxy-2-oxohexanoic acid -> Propanal + Pyruvate  (cytosol)
   Genes: k141_107_137

Subsystem: Aromatic Compounds Degradation, Toluene Pathway